One subsystem of Path2Models BMID000000141492, a genome-scale metabolic model of Anaeromyxobacter sp. (strain K): 1 reaction and 4 genes.
The model assigns no subsystems; reactions are grouped by the KEGG pathway of their KEGG reaction, so a group may be only a fragment of its pathway. Arrows are two-way because the pipeline did not curate directions.

1. Acetyl-CoA:carbon-dioxide ligase (ADP-forming), EC 6.4.1.2
   H(+) + malonyl-CoA(5-) + ADP + phosphate <-> acetyl-CoA(4-) + ATP + bicarbonate  (intracellular)
   Genes: AnaeK_0683 or AnaeK_0684 or AnaeK_2353 or AnaeK_2606

Subsystem: Tetracycline biosynthesis